A KEGG organism pathway
Organism: Veillonella rodentium (Prokaryotes > Bacteria > other Bacillota > Veillonella)
Genes are placed on KEGG's reference pathway by orthology. The organism may not use every step.

## Reactions
* Sulfate => Adenylyl sulfate. ATP + Sulfate <=> Diphosphate + Adenylyl sulfate (R00529, EC 2.7.7.4). Catalysed by sulfate adenylyltransferase subunit 1: cysN (44547418_00334); sulfate adenylyltransferase subunit 2: cysD (44547418_00333).
* Adenylyl sulfate => Sulfite. AMP + Sulfite + FAD <=> Adenylyl sulfate + FADH2 (R08553, EC 1.8.99.2). Catalysed by adenylylsulfate reductase, subunit A: frdA (44547418_00331); adenylylsulfate reductase, subunit B: 44547418_00332.
* Hydrogen sulfide => L-Cysteine. O-Acetyl-L-serine + Hydrogen sulfide <=> L-Cysteine + Acetate (R00897, EC 2.5.1.47). Catalysed by cysteine synthase: cysK (44547418_01680).

## Other genes on the map
* sir_1 (44547418_00325): Sulfite reductase [ferredoxin] [K00392; EC 1.8.7.1]
* sir_2 (44547418_01744): Sulfite reductase [ferredoxin] [K00392; EC 1.8.7.1]

Name of this pathway: Sulfur cycle - Veillonella rodentium
KEGG pathway vrm01320
Class: Pathway map

Sulfur is one of the six most common chemical elements CHNOPS that constitute living organisms. This map shows a biogeochemical cycle of sulfur compounds and how different microorganisms are responsible for chemical transformations under different environments including atmospheric, hydrospheric and lithospheric environments. Details of chemical reactions and responsible enzymes are shown in map00920 for Sulfur metabolism. Here chemical transformations are represented by KEGG modules, including sulfur reduction from elemental sulfur to hydrogen sulfide by sulfur-reducing bacteria and archaea, sulfide oxidation from hydrogen sulfide to elemental sulfur by sulfur-oxidizing phototrophs, sulfur oxidataion from thiosulfate to sulfate by sulfur-oxidizing chemotrophs, dissimilatory sulfate reduction by sulfate-reducing bacteria and archaea, and assimilatory sulfate reduction by both prokaryotes and eukaryotes excluding animals.

## Modules complete in this genome
* Cysteine biosynthesis, serine => cysteine (M00021)
